Glycerolipid metabolism in Catenibacterium mitsuokai
Subsystem of 100886.0 (lanl/friendlyNets), a genome-scale metabolic model of Catenibacterium mitsuokai. It holds 3 reactions and 3 genes.
The model file names no subsystems; reactions are grouped by the subsystem or pathway that their identifiers have in BiGG, VMH, KEGG or MetaCyc, so a group may be only a fragment of its pathway.

- NAD + Glycerol <=> Glycerone + NADH + H+ in the cytosol. glycerol:NAD+ 2-oxidoreductase (EC 1.1.1.6), encoded by NQ499_RS12405.
- NAD + Glycerol <=> NADH + H+ + D-Glyceraldehyde in the cytosol. Glycerol:NAD+ oxidoreductase (EC 1.1.1.-, 1.1.1.1, 1.1.1.21), encoded by adhE.
- H2O + NAD + D-Glyceraldehyde => NADH + 2 H+ + Glycerate in the cytosol. D-Glyceraldehyde:NAD+ oxidoreductase (EC 1.2.1.3), encoded by NQ499_RS13220.

Genes: NQ499_RS12405, adhE, NQ499_RS13220